One subsystem of LUCA_WC (jnsturgis/LUCA_model), a genome-scale metabolic model of an organism or community that the file does not name: 12 reactions.
The model file names no subsystems; reactions are grouped by the subsystem or pathway that their identifiers have in BiGG, VMH, KEGG or MetaCyc, so a group may be only a fragment of its pathway.

1. KEGG R07136, EC 1.1.1.37
   (2R)-3-Sulfolactate + NAD+ <-> 3-Sulfopyruvate + NADH + H+  (compartment i)

2. KEGG R00194, EC 3.2.2.9
   S-Adenosyl-L-homocysteine + H2O -> S-Ribosyl-L-homocysteine + Adenine  (compartment i)

3. KEGG R01291, EC 4.4.1.21
   S-Ribosyl-L-homocysteine -> (S)-4,5-Dihydroxypentane-2,3-dione + L-Homocysteine  (compartment i)

4. KEGG R10305, EC 2.5.1.134
   O-Acetyl-L-serine + L-Homocysteine -> L-Cystathionine + Acetate  (compartment i)

5. KEGG R01286, EC 4.4.1.13
   L-Cystathionine + H2O -> L-Homocysteine + Ammonia + Pyruvate  (compartment i)

6. KEGG R00946, EC 2.1.1.13
   5-Methyltetrahydrofolate + L-Homocysteine <-> Tetrahydrofolate + L-Methionine  (compartment i)

7. KEGG R00177, EC 2.5.1.6
   ATP + L-Methionine + H2O <-> Orthophosphate + Diphosphate + S-Adenosyl-L-methionine  (compartment i)

8. KEGG R07274, EC 2.5.1.47
   O-Phospho-L-serine + Hydrogen sulfide -> L-Cysteine + Orthophosphate  (compartment i)

9. KEGG R03260, EC 2.5.1.48
   O-Succinyl-L-homoserine + L-Cysteine -> L-Cystathionine + Succinate  (compartment i)

10. KEGG R00586, EC 2.3.1.30
   L-Serine + Acetyl-CoA <-> O-Acetyl-L-serine + CoA  (compartment i)

11. KEGG R00897, EC 2.5.1.47
   O-Acetyl-L-serine + Hydrogen sulfide -> L-Cysteine + Acetate  (compartment i)

12. KEGG R01777, EC 2.3.1.46
   Succinyl-CoA + L-Homoserine -> CoA + O-Succinyl-L-homoserine  (compartment i)

Subsystem: Cysteine and methionine metabolism